A KEGG organism pathway
Organism: Paenibacillus polymyxa SQR-21 (Prokaryotes > Bacteria > Bacilli > Paenibacillus)
Genes are placed on KEGG's reference pathway by orthology. The organism may not use every step.

Reaction sequence 1
(1) ADP => dADP. dADP + Thioredoxin disulfide + H2O <=> Thioredoxin + ADP (R02017, EC 1.17.4.1). Catalysed by ribonucleoside-diphosphate reductase alpha chain: nrdA (PPSQR21_005070), PPSQR21_018520; ribonucleoside-diphosphate reductase beta chain: nrdF (PPSQR21_005060), PPSQR21_018510.
(2) dADP <=> dATP. ATP + dADP <=> ADP + dATP (R01137, EC 2.7.4.6). Catalysed by nucleoside-diphosphate kinase: ndk (PPSQR21_029040).
(3) New starting compound: GDP => dGDP. dGDP + Thioredoxin disulfide + H2O <=> GDP + Thioredoxin (R02019, EC 1.17.4.1). Catalysed by ribonucleoside-diphosphate reductase alpha chain: nrdA, PPSQR21_018520; ribonucleoside-diphosphate reductase beta chain: nrdF, PPSQR21_018510.
(4) dGDP <=> dGTP. ATP + dGDP <=> ADP + dGTP (R01857, EC 2.7.4.6). Catalysed by nucleoside-diphosphate kinase: ndk.
(5) New starting compound: CDP => dCDP. dCDP + Thioredoxin disulfide + H2O <=> Thioredoxin + CDP (R02024, EC 1.17.4.1). Catalysed by ribonucleoside-diphosphate reductase alpha chain: nrdA, PPSQR21_018520; ribonucleoside-diphosphate reductase beta chain: nrdF, PPSQR21_018510.
(6) dCDP <=> dCTP. ATP + dCDP <=> ADP + dCTP (R02326, EC 2.7.4.6). Catalysed by nucleoside-diphosphate kinase: ndk.
(7) New starting compound: UDP <=> dUDP. dUDP + Thioredoxin disulfide + H2O <=> Thioredoxin + UDP (R02018, EC 1.17.4.1). Catalysed by ribonucleoside-diphosphate reductase alpha chain: nrdA, PPSQR21_018520; ribonucleoside-diphosphate reductase beta chain: nrdF, PPSQR21_018510.
(8) dUDP <=> dUTP. ATP + dUDP <=> ADP + dUTP (R02331, EC 2.7.4.6). Catalysed by nucleoside-diphosphate kinase: ndk.

Reaction sequence 2
(1) UDP <=> dUDP. Reaction R02018 (nrdA, PPSQR21_018520, nrdF, PPSQR21_018510), as in step 7 of reaction sequence 1.
(2) dUDP <=> dUTP. Reaction R02331 (ndk), as in step 8 of reaction sequence 1.
(3) dUTP => dUMP. dUTP + H2O <=> dUMP + Diphosphate (R02100, EC 3.6.1.23). Catalysed by dUTP diphosphatase: dut (PPSQR21_020210), PPSQR21_032540.
(4) dUMP => dTMP. dUMP + 5,10-Methylenetetrahydrofolate <=> Dihydrofolate + dTMP (R02101, EC 2.1.1.45). Catalysed by thymidylate synthase: thyA (PPSQR21_026890). Alternatively: 5,10-Methylenetetrahydrofolate + dUMP + NADPH + H+ <=> Tetrahydrofolate + dTMP + NADP+ (R06613, EC 2.1.1.148). Catalysed by thymidylate synthase (FAD): tHY1 (PPSQR21_032520).
(5) dTMP => dTDP. ATP + dTMP <=> ADP + dTDP (R02094, EC 2.7.4.9). Catalysed by dTMP kinase: tmk (PPSQR21_000170).
(6) dTDP <=> dTTP. ATP + dTDP <=> ADP + dTTP (R02093, EC 2.7.4.6). Catalysed by nucleoside-diphosphate kinase: ndk.

Reaction sequence 3
(1) IMP => Xanthosine 5'-phosphate. IMP + NAD+ + H2O <=> Xanthosine 5'-phosphate + NADH + H+ (R01130, EC 1.1.1.205). Catalysed by IMP dehydrogenase: guaB (PPSQR21_000880).
(2) Xanthosine 5'-phosphate => GMP. ATP + Xanthosine 5'-phosphate + Ammonia <=> AMP + Diphosphate + GMP (R01230, EC 6.3.5.2). Catalysed by GMP synthase (glutamine-hydrolysing): guaA (PPSQR21_008010). Alternatively: ATP + Xanthosine 5'-phosphate + L-Glutamine + H2O <=> AMP + Diphosphate + GMP + L-Glutamate (R01231, EC 6.3.5.2). Catalysed by GMP synthase (glutamine-hydrolysing): guaA.
(3) GMP <=> GDP. ATP + GMP <=> ADP + GDP (R00332, EC 2.7.4.8). Catalysed by guanylate kinase: gmk (PPSQR21_030850).
(4) GDP <=> GTP. ATP + GDP <=> ADP + GTP (R00330, EC 2.7.4.6). Catalysed by nucleoside-diphosphate kinase: ndk.

Reaction sequence 4
(1) UMP <=> UDP. ATP + UMP <=> ADP + UDP (R00158, EC 2.7.4.22). Catalysed by uridylate kinase: pyrH (PPSQR21_020000).
(2) UDP <=> UTP. ATP + UDP <=> ADP + UTP (R00156, EC 2.7.4.6). Catalysed by nucleoside-diphosphate kinase: ndk.
(3) UTP => CTP. ATP + UTP + Ammonia <=> ADP + Orthophosphate + CTP (R00571, EC 6.3.4.2). Catalysed by CTP synthase: pyrG (PPSQR21_001340). Alternatively: ATP + UTP + L-Glutamine + H2O <=> ADP + Orthophosphate + CTP + L-Glutamate (R00573, EC 6.3.4.2). Catalysed by CTP synthase: pyrG.
(4) CTP <=> CDP. ATP + CDP <=> ADP + CTP (R00570, EC 2.7.4.6). Catalysed by nucleoside-diphosphate kinase: ndk.

Reaction sequence 5
(1) IMP => N6-(1,2-Dicarboxyethyl)-AMP. GTP + IMP + L-Aspartate <=> GDP + Orthophosphate + N6-(1,2-Dicarboxyethyl)-AMP (R01135, EC 6.3.4.4). Catalysed by adenylosuccinate synthase: purA (PPSQR21_051410).
(2) N6-(1,2-Dicarboxyethyl)-AMP => AMP. N6-(1,2-Dicarboxyethyl)-AMP <=> Fumarate + AMP (R01083, EC 4.3.2.2). Catalysed by adenylosuccinate lyase: purB (PPSQR21_008240).
(3) AMP <=> ADP. ATP + AMP <=> 2 ADP (R00127, EC 2.7.4.3). Catalysed by adenylate kinase: PPSQR21_045150.
(4) ADP <=> ATP. ATP + NDP <=> ADP + Nucleoside triphosphate (R00331, EC 2.7.4.6). Catalysed by nucleoside-diphosphate kinase: ndk.

Reaction sequence 6 (genes listed for only part of it)
(1) AMP => IMP. Reaction R00181. No gene is listed for this step.
(2) IMP => Inosine. IMP + H2O <=> Inosine + Orthophosphate (R01126, EC 3.1.3.5). Catalysed by 5'-nucleotidase / UDP-sugar diphosphatase: PPSQR21_011300.
(3) From the substrate of step 1: AMP => Adenosine. AMP + H2O <=> Adenosine + Orthophosphate (R00183, EC 3.1.3.5). Catalysed by 5'-nucleotidase / UDP-sugar diphosphatase: PPSQR21_011300.
(4) Adenosine => Inosine. Adenosine + H2O <=> Inosine + Ammonia (R01560, EC 3.5.4.4). Catalysed by purine-nucleoside/S-methyl-5'-thioadenosine phosphorylase / adenosine deaminase: yfiH (PPSQR21_033400).
(5) Inosine <=> Hypoxanthine. Inosine + Orthophosphate <=> Hypoxanthine + alpha-D-Ribose 1-phosphate (R01863, EC 2.4.2.1). Catalysed by purine-nucleoside phosphorylase: pnp (PPSQR21_006250), PPSQR21_029660; purine-nucleoside phosphorylase: deoD (PPSQR21_044000); purine-nucleoside/S-methyl-5'-thioadenosine phosphorylase / adenosine deaminase: yfiH; purine/pyrimidine-nucleoside phosphorylase: PPSQR21_013410.
(6) Hypoxanthine => Xanthine. Reaction R01768 or R01769. No gene is listed for this step.
(7) Xanthine => Urate. Reaction R02103 or R02107. No gene is listed for this step.

Reaction sequence 7 (genes listed for only part of it)
(1) GMP => Guanosine. GMP + H2O <=> Guanosine + Orthophosphate (R01227, EC 3.1.3.5). Catalysed by 5'-nucleotidase / UDP-sugar diphosphatase: PPSQR21_011300.
(2) Guanosine <=> Guanine. Guanosine + Orthophosphate <=> Guanine + alpha-D-Ribose 1-phosphate (R02147, EC 2.4.2.1). Catalysed by purine-nucleoside phosphorylase: pnp, PPSQR21_029660; purine-nucleoside phosphorylase: deoD; purine-nucleoside/S-methyl-5'-thioadenosine phosphorylase / adenosine deaminase: yfiH; purine/pyrimidine-nucleoside phosphorylase: PPSQR21_013410.
(3) Guanine => Xanthine. Guanine + H2O <=> Xanthine + Ammonia (R01676, EC 3.5.4.3). Catalysed by guanine deaminase: PPSQR21_006270.
(4) Xanthine => Urate. Reaction R02103 or R02107. No gene is listed for this step.

Further reactions
  Adenine <=> AMP. AMP + Diphosphate <=> Adenine + 5-Phospho-alpha-D-ribose 1-diphosphate (R00190, EC 2.4.2.7). Catalysed by adenine phosphoribosyltransferase: PPSQR21_038600.
  Adenine => Hypoxanthine. Adenine + H2O <=> Hypoxanthine + Ammonia (R01244, EC 3.5.4.2). Catalysed by adenine deaminase: adeC (PPSQR21_018660), PPSQR21_048350.
  Hypoxanthine => IMP. IMP + Diphosphate <=> Hypoxanthine + 5-Phospho-alpha-D-ribose 1-diphosphate (R01132, EC 2.4.2.8). Catalysed by hypoxanthine phosphoribosyltransferase: hpt (PPSQR21_000570).
  dGTP => Deoxyguanosine. dGTP + H2O <=> Deoxyguanosine + Triphosphate (R01856, EC 3.1.5.1). Catalysed by dGTPase: dgt (PPSQR21_011720).
  Deoxyguanosine => dGMP. ATP + Deoxyguanosine <=> ADP + dGMP (R01967, EC 2.7.1.113). Catalysed by deoxyguanosine kinase: PPSQR21_009200.
  dGMP => Deoxyguanosine. dGMP + H2O <=> Deoxyguanosine + Orthophosphate (R01968, EC 3.1.3.5). Catalysed by 5'-nucleotidase / UDP-sugar diphosphatase: PPSQR21_011300.
  Deoxyguanosine <=> Guanine. Deoxyguanosine + Orthophosphate <=> Guanine + 2-Deoxy-D-ribose 1-phosphate (R01969, EC 2.4.2.1). Catalysed by purine-nucleoside phosphorylase: pnp, PPSQR21_029660; purine-nucleoside phosphorylase: deoD.
  Guanine => GMP. GMP + Diphosphate <=> Guanine + 5-Phospho-alpha-D-ribose 1-diphosphate (R01229, EC 2.4.2.22, 2.4.2.8). Catalysed by hypoxanthine phosphoribosyltransferase: hpt; xanthine phosphoribosyltransferase: PPSQR21_018130, PPSQR21_050060.
  dGMP <=> dGDP. ATP + dGMP <=> ADP + dGDP (R02090, EC 2.7.4.8). Catalysed by guanylate kinase: gmk.
  Uracil => UMP. UMP + Diphosphate <=> Uracil + 5-Phospho-alpha-D-ribose 1-diphosphate (R00966, EC 2.4.2.9). Catalysed by uracil phosphoribosyltransferase: upp (PPSQR21_047130); pyrimidine operon attenuation protein / uracil phosphoribosyltransferase: pyrR (PPSQR21_033290).
  UMP => Uridine. UMP + H2O <=> Uridine + Orthophosphate (R00963, EC 3.1.3.5). Catalysed by 5'-nucleotidase / UDP-sugar diphosphatase: PPSQR21_011300.
  Uridine => UMP. ATP + Uridine <=> ADP + UMP (R00964, EC 2.7.1.48). Catalysed by uridine kinase: udk (PPSQR21_002400).
  Uridine => UMP. GTP + Uridine <=> GDP + UMP (R00968, EC 2.7.1.48). Catalysed by uridine kinase: udk.
  Uridine <=> Uracil. Uridine + Orthophosphate <=> Uracil + alpha-D-Ribose 1-phosphate (R01876, EC 2.4.2.2). Catalysed by pyrimidine-nucleoside phosphorylase: deoA (PPSQR21_043990); purine/pyrimidine-nucleoside phosphorylase: PPSQR21_013410.
  CMP => Cytidine. CMP + H2O <=> Cytidine + Orthophosphate (R00511, EC 3.1.3.5). Catalysed by 5'-nucleotidase / UDP-sugar diphosphatase: PPSQR21_011300.
  Cytidine => CMP. ATP + Cytidine <=> ADP + CMP (R00513, EC 2.7.1.48). Catalysed by uridine kinase: udk.
  CMP <=> CDP. ATP + CMP <=> ADP + CDP (R00512, EC 2.7.4.25). Catalysed by CMP/dCMP kinase: cmk (PPSQR21_029270).
  Cytidine => CMP. GTP + Cytidine <=> GDP + CMP (R00517, EC 2.7.1.48). Catalysed by uridine kinase: udk.
  Cytidine => Uridine. Cytidine + H2O <=> Uridine + Ammonia (R01878, EC 3.5.4.5). Catalysed by cytidine deaminase: cdd (PPSQR21_044030).
  Cytidine <=> Cytosine. Cytidine + Orthophosphate <=> Cytosine + alpha-D-Ribose 1-phosphate (R02296, EC 2.4.2.2). Catalysed by pyrimidine-nucleoside phosphorylase: deoA; purine/pyrimidine-nucleoside phosphorylase: PPSQR21_013410.
  dCMP => dUMP. dCMP + H2O <=> dUMP + Ammonia (R01663, EC 3.5.4.12). Catalysed by dCMP deaminase: comEB (PPSQR21_034460).
  dUMP => dUDP. ATP + dUMP <=> ADP + dUDP (R02098, EC 2.7.4.9). Catalysed by dTMP kinase: tmk.
  dUMP => Deoxyuridine. dUMP + H2O <=> Deoxyuridine + Orthophosphate (R02102, EC 3.1.3.5). Catalysed by 5'-nucleotidase / UDP-sugar diphosphatase: PPSQR21_011300.
  Deoxyuridine => dUMP. ATP + Deoxyuridine <=> ADP + dUMP (R02099, EC 2.7.1.21). Catalysed by thymidine kinase: tdk (PPSQR21_029820).
  dCMP => Deoxycytidine. dCMP + H2O <=> Deoxycytidine + Orthophosphate (R01664, EC 3.1.3.5). Catalysed by 5'-nucleotidase / UDP-sugar diphosphatase: PPSQR21_011300.
  Deoxycytidine => dCMP. ATP + Deoxycytidine <=> ADP + dCMP (R01666, EC 2.7.1.74). Catalysed by deoxyadenosine/deoxycytidine kinase: PPSQR21_009210.
  dCMP <=> dCDP. ATP + dCMP <=> ADP + dCDP (R01665, EC 2.7.4.25). Catalysed by CMP/dCMP kinase: cmk.
  Deoxycytidine => Deoxyuridine. Deoxycytidine + H2O <=> Deoxyuridine + Ammonia (R02485, EC 3.5.4.5). Catalysed by cytidine deaminase: cdd.
  dTMP => Thymidine. dTMP + H2O <=> Thymidine + Orthophosphate (R01569, EC 3.1.3.5). Catalysed by 5'-nucleotidase / UDP-sugar diphosphatase: PPSQR21_011300.
  Thymidine => dTMP. ATP + Thymidine <=> ADP + dTMP (R01567, EC 2.7.1.21). Catalysed by thymidine kinase: tdk.
  Thymidine <=> Thymine. Thymidine + Orthophosphate <=> Thymine + 2-Deoxy-D-ribose 1-phosphate (R01570, EC 2.4.2.2). Catalysed by pyrimidine-nucleoside phosphorylase: deoA; purine/pyrimidine-nucleoside phosphorylase: PPSQR21_013410.
  dTTP => dTMP. dTTP + H2O <=> dTMP + Diphosphate (R11323, EC 3.6.1.-). Catalysed by nucleoside triphosphate pyrophosphatase: maf (PPSQR21_039110).
  Adenosine <=> Adenine. Adenosine + Orthophosphate <=> Adenine + alpha-D-Ribose 1-phosphate (R01561, EC 2.4.2.1). Catalysed by purine-nucleoside phosphorylase: pnp, PPSQR21_029660; purine-nucleoside phosphorylase: deoD; purine-nucleoside/S-methyl-5'-thioadenosine phosphorylase / adenosine deaminase: yfiH; purine/pyrimidine-nucleoside phosphorylase: PPSQR21_013410.
  Xanthine => Xanthosine 5'-phosphate. Xanthosine 5'-phosphate + Diphosphate <=> Xanthine + 5-Phospho-alpha-D-ribose 1-diphosphate (R02142, EC 2.4.2.22, 2.4.2.8). Catalysed by hypoxanthine phosphoribosyltransferase: hpt; xanthine phosphoribosyltransferase: PPSQR21_018130, PPSQR21_050060.
  Xanthosine 5'-phosphate => Xanthosine. Xanthosine 5'-phosphate + H2O <=> Xanthosine + Orthophosphate (R02719, EC 3.1.3.5). Catalysed by 5'-nucleotidase / UDP-sugar diphosphatase: PPSQR21_011300.
  Xanthosine <=> Xanthine. Xanthosine + Orthophosphate <=> Xanthine + alpha-D-Ribose 1-phosphate (R02297, EC 2.4.2.1). Catalysed by purine-nucleoside phosphorylase: pnp, PPSQR21_029660; purine-nucleoside phosphorylase: deoD; purine/pyrimidine-nucleoside phosphorylase: PPSQR21_013410.
  ATP => dATP. ATP + Formate <=> dATP + CO2 + H2O (R11634, EC 1.1.98.6). Catalysed by ribonucleoside-triphosphate reductase (formate): nrdD (PPSQR21_048220).
  GTP => dGTP. GTP + Formate <=> dGTP + CO2 + H2O (R11633, EC 1.1.98.6). Catalysed by ribonucleoside-triphosphate reductase (formate): nrdD.
  UTP => UMP. UTP + H2O <=> UMP + Diphosphate (R00662, EC 3.6.1.-). Catalysed by nucleoside triphosphate pyrophosphatase: maf.
  UTP => dUTP. UTP + Formate <=> dUTP + CO2 + H2O (R11635, EC 1.1.98.6). Catalysed by ribonucleoside-triphosphate reductase (formate): nrdD.
  CTP => CMP. CTP + H2O <=> CMP + Diphosphate (R00515, EC 3.6.1.-). Catalysed by nucleoside triphosphate pyrophosphatase: maf.
  CTP => dCTP. CTP + Formate <=> dCTP + CO2 + H2O (R11636, EC 1.1.98.6). Catalysed by ribonucleoside-triphosphate reductase (formate): nrdD.
  XTP => Xanthosine 5'-phosphate. XTP + H2O <=> Xanthosine 5'-phosphate + Diphosphate (R02720, EC 3.6.1.66). Catalysed by XTP/dITP diphosphohydrolase: PPSQR21_039860.
  dIDP <=> dITP. ATP + dIDP <=> ADP + dITP (R03530, EC 2.7.4.6). Catalysed by nucleoside-diphosphate kinase: ndk.
  dITP => 2'-Deoxyinosine 5'-phosphate. dITP + H2O <=> 2'-Deoxyinosine 5'-phosphate + Diphosphate (R03531, EC 3.6.1.66). Catalysed by XTP/dITP diphosphohydrolase: PPSQR21_039860.
  2'-Deoxyinosine 5'-phosphate => Deoxyinosine. 2'-Deoxyinosine 5'-phosphate + H2O <=> Deoxyinosine + Orthophosphate (R12958, EC 3.1.3.5). Catalysed by 5'-nucleotidase / UDP-sugar diphosphatase: PPSQR21_011300.
  Deoxyinosine <=> Hypoxanthine. Deoxyinosine + Orthophosphate <=> Hypoxanthine + 2-Deoxy-D-ribose 1-phosphate (R02748, EC 2.4.2.1). Catalysed by purine-nucleoside phosphorylase: pnp, PPSQR21_029660; purine-nucleoside phosphorylase: deoD.
  IDP <=> ITP. ATP + IDP <=> ADP + ITP (R00722, EC 2.7.4.6). Catalysed by nucleoside-diphosphate kinase: ndk.
  dAMP <=> dADP. ATP + dAMP <=> ADP + dADP (R01547, EC 2.7.4.3). Catalysed by adenylate kinase: PPSQR21_045150.
  dAMP => Deoxyadenosine. dAMP + H2O <=> Deoxyadenosine + Orthophosphate (R02088, EC 3.1.3.5). Catalysed by 5'-nucleotidase / UDP-sugar diphosphatase: PPSQR21_011300.
  Deoxyadenosine => dAMP. ATP + Deoxyadenosine <=> ADP + dAMP (R02089, EC 2.7.1.76). Catalysed by deoxyadenosine/deoxycytidine kinase: PPSQR21_009210.
  Deoxyadenosine <=> Adenine. Deoxyadenosine + Orthophosphate <=> Adenine + 2-Deoxy-D-ribose 1-phosphate (R02557, EC 2.4.2.1). Catalysed by purine-nucleoside phosphorylase: pnp, PPSQR21_029660; purine-nucleoside phosphorylase: deoD.

This pathway is Nucleotide metabolism - Paenibacillus polymyxa SQR-21.
KEGG pathway ppq01232
Class: Pathway map

Modules complete in this genome
  Adenine ribonucleotide biosynthesis, IMP => ADP,ATP (M00049)
  Guanine ribonucleotide biosynthesis, IMP => GDP,GTP (M00050)
  Pyrimidine ribonucleotide biosynthesis, UMP => UDP/UTP,CDP/CTP (M00052)
  Deoxyribonucleotide biosynthesis, ADP/GDP/CDP/UDP => dATP/dGTP/dCTP/dUTP (M00053)
  Pyrimidine deoxyribonucleotide biosynthesis, UDP => dTTP (M00938)
